Metabolic pathways - Cupriavidus sp. USMAHM13 (part 6 of 11)
KEGG pathway ccup01100
Organism: Cupriavidus sp. USMAHM13 (Prokaryotes > Bacteria > Betaproteobacteria > Cupriavidus)
Projected from a reference pathway through KEGG orthologs, so not all of it need apply to this organism.

[Thiamine biosynthesis, prokaryotes, AIR (+ DXP/glycine) => TMP/TPP (module M00895, partly present)]
4) 1-Deoxy-D-xylulose 5-phosphate + Iminoglycine + Thiocarboxy-[sulfur-carrier protein] <=> 2-[(2R,5Z)-2-Carboxy-4-methylthiazol-5(2H)-ylidene]ethyl phosphate. 1-Deoxy-D-xylulose 5-phosphate + Iminoglycine + Thiocarboxy-[sulfur-carrier protein] <=> 2-[(2R,5Z)-2-Carboxy-4-methylthiazol-5(2H)-ylidene]ethyl phosphate + Sulfur-carrier protein + 2 H2O (R10247, EC 2.8.1.10). Catalysed by thiazole synthase: BKK81_03545.
5) 2-[(2R,5Z)-2-Carboxy-4-methylthiazol-5(2H)-ylidene]ethyl phosphate <=> 2-(2-Carboxy-4-methylthiazol-5-yl)ethyl phosphate. Reaction R09977. No gene is listed for this step.
6) New starting compound: Aminoimidazole ribotide <=> 4-Amino-2-methyl-5-(phosphooxymethyl)pyrimidine. Aminoimidazole ribotide + S-Adenosyl-L-methionine <=> 4-Amino-2-methyl-5-(phosphooxymethyl)pyrimidine + 5'-Deoxyadenosine + L-Methionine + Formate + CO (R03472, EC 4.1.99.17). Catalysed by phosphomethylpyrimidine synthase: BKK81_03530.
7) 4-Amino-2-methyl-5-(phosphooxymethyl)pyrimidine <=> 4-Amino-5-hydroxymethyl-2-methylpyrimidine diphosphate. ATP + 4-Amino-2-methyl-5-(phosphooxymethyl)pyrimidine <=> ADP + 4-Amino-5-hydroxymethyl-2-methylpyrimidine diphosphate (R04509, EC 2.7.4.7). Catalysed by hydroxymethylpyrimidine/phosphomethylpyrimidine kinase: BKK81_03580.
8) 4-Amino-5-hydroxymethyl-2-methylpyrimidine diphosphate + 2-(2-Carboxy-4-methylthiazol-5-yl)ethyl phosphate <=> Thiamin monophosphate. 4-Amino-5-hydroxymethyl-2-methylpyrimidine diphosphate + 2-(2-Carboxy-4-methylthiazol-5-yl)ethyl phosphate <=> Thiamin monophosphate + Diphosphate + CO2 (R10712, EC 2.5.1.3). Catalysed by thiamine-phosphate pyrophosphorylase: BKK81_03550.
9) Thiamin monophosphate <=> Thiamin diphosphate. ATP + Thiamin monophosphate <=> ADP + Thiamin diphosphate (R00617, EC 2.7.4.16). Catalysed by thiamine-monophosphate kinase: BKK81_17170.

[Pyridoxal phosphate biosynthesis, erythrose-4P => pyridoxal-P (module M00124, partly present)]
1) D-Erythrose 4-phosphate <=> 4-Phospho-D-erythronate. Reaction R01825. No gene is listed for this step.
2) 4-Phospho-D-erythronate <=> 2-Oxo-3-hydroxy-4-phosphobutanoate. Reaction R04210. No gene is listed for this step.
3) 2-Oxo-3-hydroxy-4-phosphobutanoate <=> O-Phospho-4-hydroxy-L-threonine. O-Phospho-4-hydroxy-L-threonine + 2-Oxoglutarate <=> 2-Oxo-3-hydroxy-4-phosphobutanoate + L-Glutamate (R05085, EC 2.6.1.52). Catalysed by phosphoserine aminotransferase: BKK81_07045, BKK81_24565.
4) O-Phospho-4-hydroxy-L-threonine <=> 2-Amino-3-oxo-4-phosphonooxybutyrate. O-Phospho-4-hydroxy-L-threonine + NAD+ <=> 2-Amino-3-oxo-4-phosphonooxybutyrate + NADH + H+ (R05681, EC 1.1.1.262). Catalysed by 4-hydroxythreonine-4-phosphate dehydrogenase: BKK81_04935.
5) 2-Amino-3-oxo-4-phosphonooxybutyrate <=> 3-Amino-2-oxopropyl phosphate. 2-Amino-3-oxo-4-phosphonooxybutyrate <=> 3-Amino-2-oxopropyl phosphate + CO2 (R07406, EC 1.1.1.262). Catalysed by 4-hydroxythreonine-4-phosphate dehydrogenase: BKK81_04935.
6) 3-Amino-2-oxopropyl phosphate <=> Pyridoxine phosphate. 3-Amino-2-oxopropyl phosphate + 1-Deoxy-D-xylulose 5-phosphate <=> Pyridoxine phosphate + Orthophosphate + 2 H2O (R05838, EC 2.6.99.2). Catalysed by pyridoxine 5-phosphate synthase: BKK81_14575.
7) Pyridoxine phosphate <=> Pyridoxal phosphate. Pyridoxine phosphate + Oxygen <=> Hydrogen peroxide + Pyridoxal phosphate (R00278, EC 1.4.3.5). Catalysed by pyridoxamine 5'-phosphate oxidase: BKK81_15615.

[Purine degradation, xanthine => urea (module M00546, partly present)]
1) Xanthine <=> Urate. Reaction R02103 (BKK81_07780, BKK81_07775), as in step 7 of module M00958.
2) Urate <=> 5-Hydroxyisourate. Urate + NADH + H+ + Oxygen <=> 5-Hydroxyisourate + NAD+ + H2O (R09514, EC 1.14.13.113). Catalysed by FAD-dependent urate hydroxylase: BKK81_10870, BKK81_11110.
3) 5-Hydroxyisourate <=> 5-Hydroxy-2-oxo-4-ureido-2,5-dihydro-1H-imidazole-5-carboxylate. 5-Hydroxyisourate + H2O <=> 5-Hydroxy-2-oxo-4-ureido-2,5-dihydro-1H-imidazole-5-carboxylate (R06601, EC 3.5.2.17). Catalysed by 5-hydroxyisourate hydrolase: BKK81_07735.
4) 5-Hydroxy-2-oxo-4-ureido-2,5-dihydro-1H-imidazole-5-carboxylate <=> (S)-Allantoin. 5-Hydroxy-2-oxo-4-ureido-2,5-dihydro-1H-imidazole-5-carboxylate <=> (S)-Allantoin + CO2 (R06604, EC 4.1.1.97). Catalysed by 2-oxo-4-hydroxy-4-carboxy-5-ureidoimidazoline decarboxylase: BKK81_07715.
5) (S)-Allantoin <=> Allantoate. (S)-Allantoin + H2O <=> Allantoate (R02425, EC 3.5.2.5). Catalysed by allantoinase: BKK81_07720.
6) Allantoate <=> Urea. Reaction R02422. No gene is listed for this step.

[GABA (gamma-Aminobutyrate) shunt (module M00027, partly present)]
1) L-Glutamate <=> 4-Aminobutanoate. Reaction R00261. No gene is listed for this step.
2) 4-Aminobutanoate <=> Succinate semialdehyde. 4-Aminobutanoate + 2-Oxoglutarate <=> Succinate semialdehyde + L-Glutamate (R01648, EC 2.6.1.19). Catalysed by 4-aminobutyrate aminotransferase: BKK81_20555; 4-aminobutyrate aminotransferase / (S)-3-amino-2-methylpropionate transaminase / 5-aminovalerate transaminase: BKK81_21375. Alternatively: 4-Aminobutanoate + Pyruvate <=> Succinate semialdehyde + L-Alanine (R10178, EC 2.6.1.96). Catalysed by 4-aminobutyrate---pyruvate transaminase: BKK81_02605.
3) Succinate semialdehyde <=> Succinate. Succinate semialdehyde + NAD+ + H2O <=> Succinate + NADH + H+ (R00713, EC 1.2.1.16). Catalysed by succinate-semialdehyde dehydrogenase / glutarate-semialdehyde dehydrogenase: BKK81_19680, gabD (BKK81_20550), gabD (BKK81_20930), gabD (BKK81_21925), BKK81_24165, gabD (BKK81_24825), gabD (BKK81_31875). Alternatively: Succinate semialdehyde + NADP+ + H2O <=> Succinate + NADPH + H+ (R00714, EC 1.2.1.16, 1.2.1.79). Catalysed by succinate-semialdehyde dehydrogenase / glutarate-semialdehyde dehydrogenase: BKK81_19680, gabD, BKK81_24165.

[Pyrimidine degradation, uracil => beta-alanine, thymine => 3-aminoisobutanoate (module M00046, partly present)]
1) Uracil <=> 5,6-Dihydrouracil. Reaction R00978 or R00977. No gene is listed for this step.
2) 5,6-Dihydrouracil <=> 3-Ureidopropionate. 5,6-Dihydrouracil + H2O <=> 3-Ureidopropionate (R02269, EC 3.5.2.2). Catalysed by dihydropyrimidinase: BKK81_02755.
3) 3-Ureidopropionate <=> beta-Alanine. 3-Ureidopropionate + H2O <=> beta-Alanine + CO2 + Ammonia (R00905, EC 3.5.1.6). Catalysed by beta-ureidopropionase / N-carbamoyl-L-amino-acid hydrolase: BKK81_02675, BKK81_11540, BKK81_20540, BKK81_21355.
4) New starting compound: Thymine <=> (R)-5,6-Dihydrothymine. Reaction R01415 or R11026. No gene is listed for this step.
5) (R)-5,6-Dihydrothymine <=> (R)-3-Ureidoisobutyrate. (R)-5,6-Dihydrothymine + H2O <=> (R)-3-Ureidoisobutyrate (R03055, EC 3.5.2.2). Catalysed by dihydropyrimidinase: BKK81_02755.
6) (R)-3-Ureidoisobutyrate <=> (R)-3-Amino-2-methylpropanoate. (R)-3-Ureidoisobutyrate + H2O <=> (R)-3-Amino-2-methylpropanoate + CO2 + Ammonia (R04666, EC 3.5.1.6). Catalysed by beta-ureidopropionase / N-carbamoyl-L-amino-acid hydrolase: BKK81_02675, BKK81_11540, BKK81_20540, BKK81_21355.

[Benzoate degradation, cyclohexanecarboxylic acid =>pimeloyl-CoA (module M00540, partly present)]
1) Cyclohexane-1-carboxylate <=> Cyclohexane-1-carbonyl-CoA. Cyclohexane-1-carboxylate + CoA + ATP <=> Cyclohexane-1-carbonyl-CoA + AMP + Diphosphate (R05620, EC 6.2.1.-). Catalysed by cyclohexanecarboxylate-CoA ligase: BKK81_31210.
2) Cyclohexane-1-carbonyl-CoA <=> Cyclohex-1-ene-1-carbonyl-CoA. Cyclohexane-1-carbonyl-CoA + Acceptor <=> Cyclohex-1-ene-1-carbonyl-CoA + Reduced acceptor (R05619, EC 1.3.-.-). Catalysed by cyclohexanecarboxyl-CoA dehydrogenase: BKK81_31215.
3) Cyclohex-1-ene-1-carbonyl-CoA <=> 2-Hydroxycyclohexane-1-carbonyl-CoA. Reaction R05600. No gene is listed for this step.
4) 2-Hydroxycyclohexane-1-carbonyl-CoA <=> 2-Oxocyclohexane-1-carbonyl-CoA. 2-Hydroxycyclohexane-1-carbonyl-CoA + NAD+ <=> 2-Oxocyclohexane-1-carbonyl-CoA + NADH + H+ (R05582, EC 1.1.1.-). Catalysed by 2-hydroxycyclohexanecarboxyl-CoA dehydrogenase: BKK81_31225.
5) 2-Oxocyclohexane-1-carbonyl-CoA <=> Pimeloyl-CoA. 2-Oxocyclohexane-1-carbonyl-CoA + H2O <=> Pimeloyl-CoA (R05592, EC 3.1.2.-). Catalysed by 2-ketocyclohexanecarboxyl-CoA hydrolase: BKK81_31220.

[Trehalose biosynthesis, D-glucose-1P => trehalose (module M00565, partly present)]
1) D-Glucose 1-phosphate <=> ADP-glucose. Reaction R00948. No gene is listed for this step.
2) ADP-glucose <=> Amylose. Reaction R02421. No gene is listed for this step.
3) Amylose <=> Starch (R02110, EC 2.4.1.18). Catalysed by 1,4-alpha-glucan branching enzyme: BKK81_26045.
4) Starch <=> Maltodextrin. Starch + n H2O <=> (n+1) Maltodextrin (R11261, EC 3.2.1.68). Catalysed by isoamylase: BKK81_26040.
5) Maltodextrin <=> 1-alpha-D-[(1->4)-alpha-D-Glucosyl](n-1)-alpha-D-glucopyranoside (R01824, EC 5.4.99.15). Catalysed by (1->4)-alpha-D-glucan 1-alpha-D-glucosylmutase: BKK81_26020.
6) 1-alpha-D-[(1->4)-alpha-D-Glucosyl](n-1)-alpha-D-glucopyranoside <=> alpha,alpha-Trehalose. 1-alpha-D-[(1->4)-alpha-D-Glucosyl](n-1)-alpha-D-glucopyranoside + H2O <=> alpha,alpha-Trehalose + Maltodextrin (R11256, EC 3.2.1.141). Catalysed by maltooligosyltrehalose trehalohydrolase: BKK81_26025.

[CDP-Abe biosynthesis, Glc-1P => CDP-Abe (module M01030, partly present)]
1) D-Glucose 1-phosphate <=> CDP-glucose. CTP + D-Glucose 1-phosphate <=> Diphosphate + CDP-glucose (R00956, EC 2.7.7.33). Catalysed by glucose-1-phosphate cytidylyltransferase: BKK81_24455.
2) CDP-glucose <=> CDP-4-dehydro-6-deoxy-D-glucose. CDP-glucose <=> CDP-4-dehydro-6-deoxy-D-glucose + H2O (R02426, EC 4.2.1.45). Catalysed by CDP-glucose 4,6-dehydratase: BKK81_24460.
3) CDP-4-dehydro-6-deoxy-D-glucose <=> CDP-4-dehydro-3,6-dideoxy-D-glucose. CDP-4-dehydro-3,6-dideoxy-D-glucose + NAD+ + H2O <=> CDP-4-dehydro-6-deoxy-D-glucose + NADH + H+ (R03391, EC 1.17.1.1). Catalysed by CDP-4-dehydro-6-deoxyglucose reductase, E3: BKK81_16525, BKK81_23770, BKK81_30740, BKK81_31325, BKK81_32010. Alternatively: CDP-4-dehydro-3,6-dideoxy-D-glucose + NADP+ + H2O <=> CDP-4-dehydro-6-deoxy-D-glucose + NADPH + H+ (R03392, EC 1.17.1.1). Catalysed by CDP-4-dehydro-6-deoxyglucose reductase, E3: BKK81_16525, BKK81_23770, BKK81_30740, BKK81_31325, BKK81_32010.
4) CDP-4-dehydro-3,6-dideoxy-D-glucose <=> CDP-abequose. Reaction R08711. No gene is listed for this step.

[CMP-KDO biosynthesis, ribulose-5P => CMP-KDO (module M00063, partly present)]
1) D-Ribulose 5-phosphate <=> D-Arabinose 5-phosphate. D-Arabinose 5-phosphate <=> D-Ribulose 5-phosphate (R01530, EC 5.3.1.13). Catalysed by arabinose-5-phosphate isomerase: BKK81_04330.
2) D-Arabinose 5-phosphate <=> 3-Deoxy-D-manno-octulosonate 8-phosphate. 3-Deoxy-D-manno-octulosonate 8-phosphate + Orthophosphate <=> Phosphoenolpyruvate + D-Arabinose 5-phosphate + H2O (R03254, EC 2.5.1.55). Catalysed by 2-dehydro-3-deoxyphosphooctonate aldolase (KDO 8-P synthase): BKK81_08750.
3) 3-Deoxy-D-manno-octulosonate 8-phosphate <=> 3-Deoxy-D-manno-octulosonate. Reaction R03350. No gene is listed for this step.
4) 3-Deoxy-D-manno-octulosonate <=> CMP-3-deoxy-D-manno-octulosonate. CTP + 3-Deoxy-D-manno-octulosonate <=> Diphosphate + CMP-3-deoxy-D-manno-octulosonate (R03351, EC 2.7.7.38). Catalysed by 3-deoxy-manno-octulosonate cytidylyltransferase (CMP-KDO synthetase): BKK81_05685.

[C1-unit interconversion, prokaryotes (module M00140, partly present)]
1) Tetrahydrofolate <=> 5,10-Methylenetetrahydrofolate. Reaction R00945 (glyA), as in step 1 of module M00346.
2) 5,10-Methylenetetrahydrofolate <=> 5,10-Methenyltetrahydrofolate. 5,10-Methylenetetrahydrofolate + NADP+ <=> 5,10-Methenyltetrahydrofolate + NADPH (R01220, EC 1.5.1.5). Catalysed by methylenetetrahydrofolate dehydrogenase (NADP+) / methenyltetrahydrofolate cyclohydrolase: BKK81_12935.
3) 5,10-Methenyltetrahydrofolate <=> 10-Formyltetrahydrofolate. 5,10-Methenyltetrahydrofolate + H2O <=> 10-Formyltetrahydrofolate + H+ (R01655, EC 3.5.4.9). Catalysed by methylenetetrahydrofolate dehydrogenase (NADP+) / methenyltetrahydrofolate cyclohydrolase: BKK81_12935.
4) 10-Formyltetrahydrofolate <=> Tetrahydrofolate. Reaction R00943. No gene is listed for this step.

[Assimilatory sulfate reduction, sulfate => H2S (module M00176, partly present)]
1) Sulfate <=> Adenylyl sulfate. ATP + Sulfate <=> Diphosphate + Adenylyl sulfate (R00529, EC 2.7.7.4). Catalysed by sulfate adenylyltransferase subunit 1: BKK81_16400; sulfate adenylyltransferase subunit 2: BKK81_16405.
2) Adenylyl sulfate <=> 3'-Phosphoadenylyl sulfate. Reaction R00509. No gene is listed for this step.
3) 3'-Phosphoadenylyl sulfate <=> Sulfite. Thioredoxin + 3'-Phosphoadenylyl sulfate <=> Thioredoxin disulfide + Sulfite + Adenosine 3',5'-bisphosphate (R02021, EC 1.8.4.8). Catalysed by phosphoadenosine phosphosulfate reductase: BKK81_16410.
4) Sulfite <=> Hydrogen sulfide. Hydrogen sulfide + 3 NADP+ + 3 H2O <=> Sulfite + 3 NADPH + 3 H+ (R00858, EC 1.8.1.2). Catalysed by sulfite reductase (NADPH) flavoprotein alpha-component: BKK81_22865, BKK81_33535; sulfite reductase (NADPH) hemoprotein beta-component: BKK81_16420.

[Isoleucine biosynthesis, pyruvate => 2-oxobutanoate (module M00535, partly present)]
1) Pyruvate <=> (R)-2-Methylmalate. Reaction R07399. No gene is listed for this step.
2) (R)-2-Methylmalate <=> 2-Methylmaleate. (R)-2-Methylmalate <=> 2-Methylmaleate + H2O (R03896, EC 4.2.1.35). Catalysed by 3-isopropylmalate/(R)-2-methylmalate dehydratase large subunit: BKK81_03790, BKK81_14890, BKK81_21590, BKK81_26730, BKK81_31110; 3-isopropylmalate/(R)-2-methylmalate dehydratase small subunit: BKK81_03795, BKK81_14880, BKK81_21595, BKK81_31105.
3) 2-Methylmaleate <=> D-erythro-3-Methylmalate. 2-Methylmaleate + H2O <=> D-erythro-3-Methylmalate (R03898, EC 4.2.1.35). Catalysed by 3-isopropylmalate/(R)-2-methylmalate dehydratase large subunit: BKK81_03790, BKK81_14890, BKK81_21590, BKK81_26730, BKK81_31110; 3-isopropylmalate/(R)-2-methylmalate dehydratase small subunit: BKK81_03795, BKK81_14880, BKK81_21595, BKK81_31105.
4) D-erythro-3-Methylmalate <=> 2-Oxobutanoate. 2-Oxobutanoate + CO2 + NADH + H+ <=> D-erythro-3-Methylmalate + NAD+ (R00994, EC 1.1.1.85). Catalysed by 3-isopropylmalate dehydrogenase: BKK81_14875, BKK81_25580.

[Und-P-alpha-L-Ara4N biosynthesis, UDP-Glc => UDP-L-Ara4FN => Und-P-alpha-L-Ara4N (module M00761, partly present)]
1) UDP-glucose <=> UDP-glucuronate. UDP-glucose + H2O + 2 NAD+ <=> UDP-glucuronate + 2 NADH + 2 H+ (R00286, EC 1.1.1.22). Catalysed by UDPglucose 6-dehydrogenase: BKK81_07100.
2) UDP-glucuronate <=> UDP-L-Ara4O. Reaction R07658. No gene is listed for this step.
3) UDP-L-Ara4O <=> UDP-L-Ara4N. Reaction R07659. No gene is listed for this step.
4) UDP-L-Ara4N <=> UDP-L-Ara4FN. Reaction R07660. No gene is listed for this step.
5) UDP-L-Ara4FN <=> Undecaprenyl phosphate alpha-L-Ara4FN. UDP-L-Ara4FN + di-trans,poly-cis-Undecaprenyl phosphate <=> Undecaprenyl phosphate alpha-L-Ara4FN + UDP (R07661, EC 2.4.2.53). Catalysed by undecaprenyl-phosphate 4-deoxy-4-formamido-L-arabinose transferase: BKK81_28825.
6) Undecaprenyl phosphate alpha-L-Ara4FN <=> Undecaprenyl phosphate alpha-L-Ara4N. Undecaprenyl phosphate alpha-L-Ara4FN + H2O <=> Undecaprenyl phosphate alpha-L-Ara4N + Formate (R07662, EC 3.5.1.-). Catalysed by undecaprenyl phosphate-alpha-L-ara4FN deformylase: BKK81_28810.

[Assimilatory nitrate reduction, nitrate => ammonia (module M00531, partly present)]
1) Nitrate <=> Nitrite. Nitrite + Acceptor + H2O <=> Nitrate + Reduced acceptor (R00798, EC 1.7.99.-). Catalysed by assimilatory nitrate reductase catalytic subunit: BKK81_28425.
2) Nitrite <=> Ammonia. Ammonia + 3 NAD+ + 2 H2O <=> Nitrite + 3 NADH + 3 H+ (R00787, EC 1.7.1.15, 1.7.1.4). Catalysed by nitrite reductase (NADH) large subunit: BKK81_28440; nitrite reductase (NADH) small subunit: BKK81_28435; nitrite reductase [NAD(P)H] large subunit: BKK81_28430. Alternatively: Ammonia + 3 NADP+ + 2 H2O <=> Nitrite + 3 NADPH + 3 H+ (R00789, EC 1.7.1.4). Catalysed by nitrite reductase [NAD(P)H] large subunit: BKK81_28430.

[Toluene degradation, toluene => benzoate (module M00538, partly present)]
1) Toluene <=> Benzyl alcohol. Benzyl alcohol + 2 Oxidized ferredoxin + H2O <=> Toluene + Oxygen + 2 Reduced ferredoxin + 2 H+ (R02550, EC 1.14.15.26, 1.14.13.-). Catalysed by toluene monooxygenase electron transfer component: BKK81_02070.
2) Benzyl alcohol <=> Benzaldehyde. Benzyl alcohol + NAD+ <=> Benzaldehyde + NADH + H+ (R01763, EC 1.1.1.90). Catalysed by aryl-alcohol dehydrogenase: BKK81_31240.
3) Benzaldehyde <=> Benzoate. Benzaldehyde + NAD+ + H2O <=> Benzoate + NADH + H+ (R01419, EC 1.2.1.28). Catalysed by benzaldehyde dehydrogenase (NAD): BKK81_11780, BKK81_19120.

[Thiamine salvage pathway, HMP/HET => TMP (module M00899, partly present)]
1) 5-(2-Hydroxyethyl)-4-methylthiazole <=> 4-Methyl-5-(2-phosphooxyethyl)thiazole. Reaction R04448. No gene is listed for this step.
2) New starting compound: 4-Amino-5-hydroxymethyl-2-methylpyrimidine <=> 4-Amino-2-methyl-5-(phosphooxymethyl)pyrimidine. ATP + 4-Amino-5-hydroxymethyl-2-methylpyrimidine <=> ADP + 4-Amino-2-methyl-5-(phosphooxymethyl)pyrimidine (R03471, EC 2.7.1.49). Catalysed by hydroxymethylpyrimidine/phosphomethylpyrimidine kinase: BKK81_03580.
3) 4-Amino-2-methyl-5-(phosphooxymethyl)pyrimidine <=> 4-Amino-5-hydroxymethyl-2-methylpyrimidine diphosphate. Reaction R04509 (BKK81_03580), as in step 7 of module M00895.
4) 4-Amino-5-hydroxymethyl-2-methylpyrimidine diphosphate + 4-Methyl-5-(2-phosphooxyethyl)thiazole <=> Thiamin monophosphate. 4-Amino-5-hydroxymethyl-2-methylpyrimidine diphosphate + 4-Methyl-5-(2-phosphooxyethyl)thiazole <=> Diphosphate + Thiamin monophosphate (R03223, EC 2.5.1.3). Catalysed by thiamine-phosphate pyrophosphorylase: BKK81_03550.

[Dimethylsulfoniopropionate (DMSP) degradation, demethylation pathway, DMSP => methanethiol (module M00990, partly present)]
1) S,S-Dimethyl-beta-propiothetin <=> 3-(Methylthio)propanoate. Reaction R10333. No gene is listed for this step.
2) 3-(Methylthio)propanoate <=> 3-(Methylthio)propanoyl-CoA. ATP + 3-(Methylthio)propanoate + CoA <=> AMP + Diphosphate + 3-(Methylthio)propanoyl-CoA (R10820, EC 6.2.1.44). Catalysed by 3-(methylthio)propionyl---CoA ligase: BKK81_01010, BKK81_11265, BKK81_19210, BKK81_27620.
3) 3-(Methylthio)propanoyl-CoA <=> 3-(Methylthio)acryloyl-CoA. 3-(Methylthio)propanoyl-CoA + Acceptor <=> 3-(Methylthio)acryloyl-CoA + Reduced acceptor (R11130, EC 1.3.99.41). Catalysed by 3-(methylsulfanyl)propanoyl-CoA dehydrogenase: BKK81_04665, BKK81_19215, BKK81_30775.
4) 3-(Methylthio)acryloyl-CoA <=> Methanethiol + Acetaldehyde. 3-(Methylthio)acryloyl-CoA + 2 H2O <=> Acetaldehyde + Methanethiol + CoA + CO2 (R10936, EC 4.2.1.155). Catalysed by (methylthio)acryloyl-CoA hydratase: BKK81_29835.

[C10-C20 isoprenoid biosynthesis, bacteria (module M00364, partly present)]
1) Dimethylallyl diphosphate + Isopentenyl diphosphate <=> Geranyl diphosphate. Dimethylallyl diphosphate + Isopentenyl diphosphate <=> Diphosphate + Geranyl diphosphate (R01658, EC 2.5.1.1). Catalysed by farnesyl diphosphate synthase: BKK81_15345.
2) Geranyl diphosphate + Isopentenyl diphosphate <=> trans,trans-Farnesyl diphosphate. Geranyl diphosphate + Isopentenyl diphosphate <=> Diphosphate + trans,trans-Farnesyl diphosphate (R02003, EC 2.5.1.10). Catalysed by farnesyl diphosphate synthase: BKK81_15345.
3) trans,trans-Farnesyl diphosphate + Isopentenyl diphosphate <=> Geranylgeranyl diphosphate. Reaction R02061. No gene is listed for this step.

[Methionine degradation (module M00035, partly present)]
1) L-Methionine <=> S-Adenosyl-L-methionine. Orthophosphate + Diphosphate + S-Adenosyl-L-methionine <=> ATP + L-Methionine + H2O (R00177, EC 2.5.1.6). Catalysed by S-adenosylmethionine synthetase: BKK81_03505, BKK81_28120.
2) S-Adenosyl-L-methionine <=> S-Adenosyl-L-homocysteine. Reaction R04858. No gene is listed for this step.
3) S-Adenosyl-L-homocysteine <=> L-Homocysteine. S-Adenosyl-L-homocysteine + H2O <=> Adenosine + L-Homocysteine (R00192, EC 3.13.2.1). Catalysed by adenosylhomocysteinase: BKK81_03585.
4) L-Serine + L-Homocysteine <=> L-Cystathionine. Reaction R01290. No gene is listed for this step.

[Polyamine biosynthesis, arginine => agmatine => putrescine => spermidine (module M00133, partly present)]
1) L-Arginine <=> Agmatine. L-Arginine <=> Agmatine + CO2 (R00566, EC 4.1.1.19). Catalysed by arginine decarboxylase: BKK81_16160.
2) Agmatine <=> Putrescine. Reaction R01157. No gene is listed for this step.
3) New starting compound: S-Adenosyl-L-methionine <=> S-Adenosylmethioninamine. Reaction R00178. No gene is listed for this step.
4) S-Adenosylmethioninamine + Putrescine <=> Spermidine. S-Adenosylmethioninamine + Putrescine <=> 5'-Methylthioadenosine + Spermidine (R01920, EC 2.5.1.16). Catalysed by spermidine synthase: BKK81_09440, BKK81_18905, BKK81_19230.

[Glycogen degradation, glycogen => glucose-6P (module M00855, partly present)]
1) Starch <=> D-Glucose 1-phosphate. Starch + Orthophosphate <=> Amylose + D-Glucose 1-phosphate (R02111, EC 2.4.1.1). Catalysed by glycogen phosphorylase: BKK81_26030; 4-alpha-glucanotransferase: BKK81_26035.
2) D-Glucose 1-phosphate <=> D-Glucose 6-phosphate (R08639, EC 5.4.2.2). Catalysed by phosphomannomutase / phosphoglucomutase: BKK81_06250, BKK81_15960.

[GDP-DDmanHep biosynthesis, sedoheptulose-7P => GDP-DDmanHep (module M01028, partly present)]
1) Sedoheptulose 7-phosphate <=> D-glycero-alpha-D-manno-Heptose 7-phosphate (R09769, EC 5.3.1.28). Catalysed by D-sedoheptulose 7-phosphate isomerase: BKK81_00915.
2) D-glycero-alpha-D-manno-Heptose 7-phosphate <=> D-glycero-alpha-D-manno-Heptose 1,7-bisphosphate. Reaction R09770. No gene is listed for this step.
3) D-glycero-alpha-D-manno-Heptose 1,7-bisphosphate <=> D-glycero-alpha-D-manno-Heptose 1-phosphate. D-glycero-alpha-D-manno-Heptose 1,7-bisphosphate + H2O <=> D-glycero-alpha-D-manno-Heptose 1-phosphate + Orthophosphate (R09771, EC 3.1.3.83). Catalysed by D-glycero-D-manno-heptose 1,7-bisphosphate phosphatase: BKK81_04965.
4) D-glycero-alpha-D-manno-Heptose 1-phosphate <=> GDP-D-glycero-alpha-D-manno-heptose. Reaction R09772. No gene is listed for this step.

[Further reactions]
  3-Oxopropanoate <=> 3-Hydroxypropanoate. 3-Hydroxypropanoate + NADP+ <=> 3-Oxopropanoate + NADPH + H+ (R09289, EC 1.1.1.-). Catalysed by 3-hydroxypropanoate dehydrogenase: BKK81_08570.
  3-Hydroxypropionyl-CoA <=> Propenoyl-CoA. 3-Hydroxypropionyl-CoA <=> Propenoyl-CoA + H2O (R03045, EC 4.2.1.17). Catalysed by enoyl-CoA hydratase: BKK81_17750.
  Propenoyl-CoA <=> Propanoyl-CoA. Propanoyl-CoA + NADP+ <=> Propenoyl-CoA + NADPH + H+ (R00919, EC 1.3.1.-). Catalysed by acrylyl-CoA reductase (NADPH): BKK81_17980.
  Propanoyl-CoA <=> (S)-Methylmalonyl-CoA. ATP + Propanoyl-CoA + HCO3- <=> ADP + Orthophosphate + (S)-Methylmalonyl-CoA (R01859, EC 6.4.1.3). Catalysed by acetyl-CoA/propionyl-CoA/long-chain acyl-CoA carboxylase, biotin carboxylase, biotin carboxyl carrier protein: BKK81_12305.
  3-Methylfumaryl-CoA <=> (3S)-Citramalyl-CoA. 3-Methylfumaryl-CoA + H2O <=> (3S)-Citramalyl-CoA (R09282, EC 4.2.1.153). Catalysed by 3-methylfumaryl-CoA hydratase: BKK81_18890, BKK81_30850, BKK81_32480.
  trans,trans-Farnesyl diphosphate <=> Presqualene diphosphate. 2 trans,trans-Farnesyl diphosphate <=> Diphosphate + Presqualene diphosphate (R00702, EC 2.5.1.21). Catalysed by farnesyl-diphosphate farnesyltransferase: BKK81_19140.
  Presqualene diphosphate <=> Squalene. Presqualene diphosphate + NADPH + H+ <=> Diphosphate + Squalene + NADP+ (R02872, EC 2.5.1.21). Catalysed by farnesyl-diphosphate farnesyltransferase: BKK81_19140.
  3-Oxo-OPC8-CoA <=> OPC6-CoA. OPC6-CoA + Acetyl-CoA <=> CoA + 3-Oxo-OPC8-CoA (R07891, EC 2.3.1.16). Catalysed by acetyl-CoA acyltransferase: BKK81_18560, BKK81_26115, BKK81_30830, BKK81_04675, BKK81_08025.
  3-Oxo-OPC6-CoA <=> OPC4-CoA. OPC4-CoA + Acetyl-CoA <=> CoA + 3-Oxo-OPC6-CoA (R07895, EC 2.3.1.16). Catalysed by acetyl-CoA acyltransferase: BKK81_18560, BKK81_26115, BKK81_30830, BKK81_04675, BKK81_08025.
  3-Oxo-OPC4-CoA <=> (+)-7-Isojasmonic acid CoA. (+)-7-Isojasmonic acid CoA + Acetyl-CoA <=> CoA + 3-Oxo-OPC4-CoA (R07899, EC 2.3.1.16). Catalysed by acetyl-CoA acyltransferase: BKK81_18560, BKK81_26115, BKK81_30830, BKK81_04675, BKK81_08025.
  Acetoacetyl-CoA <=> (R)-3-Hydroxybutanoyl-CoA. (R)-3-Hydroxybutanoyl-CoA + NADP+ <=> Acetoacetyl-CoA + NADPH + H+ (R01977, EC 1.1.1.36). Catalysed by acetoacetyl-CoA reductase: BKK81_10175, BKK81_12640, BKK81_26080.
  (R)-3-Hydroxybutanoyl-CoA <=> Crotonoyl-CoA. (R)-3-Hydroxybutanoyl-CoA <=> Crotonoyl-CoA + H2O (R03027, EC 4.2.1.55). Catalysed by 3-hydroxybutyryl-CoA dehydratase: BKK81_11825.
  2-Oxoglutarate <=> L-Glutamate. L-Glutamate + NADP+ + H2O <=> 2-Oxoglutarate + Ammonia + NADPH + H+ (R00248, EC 1.4.1.13, 1.4.1.3, 1.4.1.4). Catalysed by glutamate dehydrogenase (NAD(P)+): BKK81_04725; glutamate dehydrogenase (NADP+): BKK81_31605; glutamate synthase (NADPH) large chain: BKK81_00205; glutamate synthase (NADPH) small chain: gltD (BKK81_00200).
  D-Erythrose 4-phosphate + Glycerone phosphate <=> Sedoheptulose 1,7-bisphosphate. Sedoheptulose 1,7-bisphosphate <=> Glycerone phosphate + D-Erythrose 4-phosphate (R01829, EC 4.1.2.13). Catalysed by fructose-bisphosphate aldolase, class I: BKK81_25935; fructose-bisphosphate aldolase, class II: BKK81_05480.
  5'-Methylthioadenosine <=> 5-Methylthio-D-ribose. 5'-Methylthioadenosine + H2O <=> Adenine + 5-Methylthio-D-ribose (R01401, EC 3.2.2.9). Catalysed by adenosylhomocysteine nucleosidase: BKK81_18195.
  5'-Methylthioadenosine <=> S-Methyl-5-thio-D-ribose 1-phosphate. 5'-Methylthioadenosine + Orthophosphate <=> Adenine + S-Methyl-5-thio-D-ribose 1-phosphate (R01402, EC 2.4.2.28). Catalysed by purine-nucleoside/S-methyl-5'-thioadenosine phosphorylase / adenosine deaminase: BKK81_12660.
  4-Methylthio-2-oxobutanoic acid <=> L-Methionine. 4-Methylthio-2-oxobutanoic acid + L-Glutamate <=> L-Methionine + 2-Oxoglutarate (R07396, EC 2.6.1.57). Catalysed by aromatic-amino-acid transaminase: BKK81_08595, BKK81_32090.
  Uroporphyrinogen III <=> Precorrin 2. 2 S-Adenosyl-L-methionine + Uroporphyrinogen III <=> 2 S-Adenosyl-L-homocysteine + Precorrin 2 (R03194, EC 2.1.1.107). Catalysed by uroporphyrin-III C-methyltransferase: BKK81_16395; uroporphyrinogen III methyltransferase / synthase: BKK81_16125.
  Sirohydrochlorin <=> Cobalt-sirohydrochlorin. Sirohydrochlorin + Cobalt ion <=> Cobalt-sirohydrochlorin + 2 H+ (R05807, EC 4.99.1.3). Catalysed by sirohydrochlorin cobaltochelatase: BKK81_16390.
  Cobyrinate <=> Cob(II)yrinate a,c diamide. Cobyrinate + 2 L-Glutamine + 2 ATP + 2 H2O <=> Cob(II)yrinate a,c diamide + 2 L-Glutamate + 2 ADP + 2 Orthophosphate (R05815, EC 6.3.5.11). Catalysed by cobyrinic acid a,c-diamide synthase: BKK81_24055.
  Geranylgeranyl diphosphate <=> Prephytoene diphosphate. 2 Geranylgeranyl diphosphate <=> Diphosphate + Prephytoene diphosphate (R02065, EC 2.5.1.32). Catalysed by 15-cis-phytoene synthase: BKK81_11630.
  Prephytoene diphosphate <=> 15-cis-Phytoene. Prephytoene diphosphate <=> Diphosphate + 15-cis-Phytoene (R04218, EC 2.5.1.32). Catalysed by 15-cis-phytoene synthase: BKK81_11630.
  trans-Anhydromevalonate 5-phosphate <=> Isopentenyl phosphate. trans-Anhydromevalonate 5-phosphate <=> Isopentenyl phosphate + CO2 (R12895, EC 4.1.1.126). Catalysed by flavin prenyltransferase: BKK81_18230.
  5-Methylphenazine-1-carboxylate <=> Pyocyanine. 5-Methylphenazine-1-carboxylate + NADH + Oxygen <=> Pyocyanine + NAD+ + CO2 + H2O (R11346, EC 1.14.13.218). Catalysed by 5-methylphenazine-1-carboxylate 1-monooxygenase: BKK81_05525, BKK81_20090.
  5-Aminopentanoate <=> 5-Oxopentanoate. 5-Aminopentanoate + 2-Oxoglutarate <=> 5-Oxopentanoate + L-Glutamate (R02274, EC 2.6.1.48). Catalysed by 4-aminobutyrate aminotransferase / (S)-3-amino-2-methylpropionate transaminase / 5-aminovalerate transaminase: BKK81_21375.
  5-Oxopentanoate <=> Glutarate. 5-Oxopentanoate + NAD+ + H2O <=> Glutarate + NADH + H+ (R02401, EC 1.2.1.20). Catalysed by succinate-semialdehyde dehydrogenase / glutarate-semialdehyde dehydrogenase: BKK81_19680, gabD, BKK81_24165.
  Glutarate <=> Glutaryl-CoA. Glutarate + Succinyl-CoA <=> Glutaryl-CoA + Succinate (R13035, EC 2.8.3.-). Catalysed by glutaryl-CoA transferase: BKK81_15475, BKK81_22160, BKK81_29500.
  Glutaryl-CoA <=> Crotonoyl-CoA. Glutaryl-CoA + Electron-transferring flavoprotein <=> Crotonoyl-CoA + Reduced electron-transferring flavoprotein + CO2 (R02488, EC 1.3.8.6). Catalysed by glutaryl-CoA dehydrogenase: BKK81_15690.
  1,4-Dihydroxy-2-naphthoyl-CoA <=> 1,4-Dihydroxy-2-naphthoate. 1,4-Dihydroxy-2-naphthoyl-CoA + H2O <=> 1,4-Dihydroxy-2-naphthoate + CoA (R07262, EC 3.1.2.28). Catalysed by 1,4-dihydroxy-2-naphthoyl-CoA hydrolase: BKK81_19170.
  L-Lysine <=> D-Lysine (R00460, EC 5.1.1.10). Catalysed by amino-acid racemase: BKK81_11150; amino-acid racemase: BKK81_20525.
  D-Lysine <=> 6-Amino-2-oxohexanoate (R13034). Catalysed by D-lysine oxidase: BKK81_20495.
